One subsystem of Path2Models BMID000000141134, a genome-scale metabolic model of Clostridium cellulovorans (strain ATCC 35296 / DSM 3052 / OCM 3 / 743B): 20 reactions and 43 genes.
The model assigns no subsystems; reactions are grouped by the KEGG pathway of their KEGG reaction, so a group may be only a fragment of its pathway. Arrows are two-way because the pipeline did not curate directions.

1. ATP:L-aspartate 4-phosphotransferase, EC 2.7.2.4
   ATP + L-aspartate(1-) <-> 4-phosphonato-L-aspartic acid(2-) + ADP  (intracellular)
   Genes: Clocel_0634 or Clocel_1797 or Clocel_2740 or MetaCyc_GIXD_125_MONOMER or MetaCyc_GIXD_671_MONOMER or MetaCyc_GIXD_1857_MONOMER or MetaCyc_GIXD_2812_MONOMER

2. L-Aspartate-4-semialdehyde:NADP+ oxidoreductase (phosphorylating), EC 1.2.1.11
   H(+) + 4-phosphonato-L-aspartic acid(2-) + NADPH <-> L-aspartate 4-semialdehyde + NADP(+) + phosphate  (intracellular)
   Genes: Clocel_1982 or MetaCyc_GIXD_2042_MONOMER

3. L-Homoserine:NAD+ oxidoreductase, EC 1.1.1.3
   H(+) + NADH(2-) + L-aspartate 4-semialdehyde <-> L-homoserine zwitterion + NAD(+)  (intracellular)
   Genes: Clocel_2875

4. L-homoserine:NADP+ oxidoreductase, EC 1.1.1.3
   H(+) + L-aspartate 4-semialdehyde + NADPH <-> L-homoserine zwitterion + NADP(+)  (intracellular)
   Genes: Clocel_2875 or MetaCyc_GIXD_2956_MONOMER

5. 2,3,4,5-Tetrahydrodipicolinate:NADP+ oxidoreductase, EC 1.3.1.26
   H(+) + NADPH + (S)-2,3-dihydrodipicolinate <-> (S)-2,3,4,5-tetrahydrodipicolinate(2-) + NADP(+)  (intracellular)
   Genes: Clocel_1980

6. 2,3,4,5-Tetrahydrodipicolinate:NAD+ oxidoreductase, EC 1.3.1.26
   H(+) + NADH(2-) + (S)-2,3-dihydrodipicolinate <-> (S)-2,3,4,5-tetrahydrodipicolinate(2-) + NAD(+)  (intracellular)
   Genes: Clocel_1980

7. Succinyl-CoA:2,3,4,5-tetrahydropyridine-2,6-dicarboxylate N-succinyltransferase, EC 2.3.1.117
   H2O + (S)-2,3,4,5-tetrahydrodipicolinate(2-) + succinyl-CoA(5-) <-> CoA + L-2-succinylamino-6-oxoheptanedioate(3-)  (intracellular)
   Genes: Clocel_1978

8. N-Succinyl-L-2,6-diaminoheptanedioate:2-oxoglutarate amino-transferase, EC 2.6.1.17
   L-2-succinylamino-6-oxoheptanedioate(3-) + L-glutamate <-> N-(3-carboxylatopropionyl)-LL-2,6-diaminopimelate(2-) + 2-oxoglutarate  (intracellular)
   Genes: Clocel_4047 or MetaCyc_GIXD_4153_MONOMER

9. L-2-aminoadipate:2-oxoglutarate aminotransferase, EC 2.6.1.39
   2-oxoglutarate + L-2-aminoadipate <-> 2-oxoadipate(2-) + L-glutamate  (intracellular)
   Genes: Clocel_2133 or Clocel_4218

10. acetyl-CoA:2-oxoglutarate C-acetyltransferase (thioester-hydrolysing, carboxymethyl forming), EC 2.3.3.14, 4.1.3.21
   H2O + 2-oxoglutarate + acetyl-CoA(4-) <-> H(+) + (2R)-homocitrate + CoA  (intracellular)
   Genes: Clocel_2470 or Clocel_2828 or Clocel_2829 or MetaCyc_GIXD_2537_MONOMER

11. 2-Hydroxybutane-1,2,4-tricarboxylate hydro-lyase, EC 4.2.1.114, 4.2.1.36, 4.2.1.79
   H2O + but-1-ene-1,2,4-tricarboxylate <-> (2R)-homocitrate  (intracellular)
   Genes: Clocel_1405

12. N-Succinyl-LL-2,6-diaminoheptanedioate amidohydrolase, EC 3.5.1.18
   succinate(2-) + (2S,6S)-2,6-diaminopimelic acid dizwitterion <-> N-(3-carboxylatopropionyl)-LL-2,6-diaminopimelate(2-) + H2O  (intracellular)
   Genes: Clocel_2990

13. R04336, EC 3.5.99.-
   H(+) + H2O + (S)-2,3,4,5-tetrahydrodipicolinate(2-) <-> (S)-2-amino-6-oxopimelate  (intracellular)

14. L-aspartate-4-semialdehyde hydro-lyase [adding pyruvate and cyclizing; (2S,4S)-4-hydroxy-2,3,4,5-tetrahydrodipicolinate-forming], EC 4.3.3.-, 4.3.3.7
   pyruvate + L-aspartate 4-semialdehyde <-> H(+) + H2O + (4S)-4-hydroxy-2,3,4,5-tetrahydro-(2S)-dipicolinate  (intracellular)
   Genes: Clocel_1981 or Clocel_3115 or MetaCyc_GIXD_2041_MONOMER or MetaCyc_GIXD_3202_MONOMER

15. UDP-N-acetylmuramoyl-L-alanyl-D-glutamyl-meso-2,6-diaminoheptanedioate:D-alanyl-D-alanine ligase(ADP-forming), EC 6.3.2.10, 6.3.2.15
   H(+) + UDP-N-acetylmuramoyl-L-alanyl-D-glutamyl-6-carboxy-L-lysyl-D-alanyl-D-alanine + ADP + phosphate <-> UDP-N-acetylmuramoyl-L-alanyl-D-gamma-glutamyl-meso-2,6-diaminoheptanedioate(4-) + ATP + D-alanyl-D-alanine  (intracellular)
   Genes: Clocel_1752 or Clocel_2553 or MetaCyc_GIXD_1812_MONOMER or MetaCyc_GIXD_2620_MONOMER

16. UDP-N-acetylmuramoyl-L-alanyl-D-glutamate:(L)-meso-2,6-diaminoheptanedioate gamma-ligase (ADP-forming), EC 6.3.2.13
   H(+) + UDP-N-acetylmuramoyl-L-alanyl-D-gamma-glutamyl-meso-2,6-diaminoheptanedioate(4-) + ADP + phosphate <-> ATP + meso-2,6-diaminopimelic acid dizwitterion + UDP-N-acetylmuramoyl-L-alanyl-D-glutamate(4-)  (intracellular)
   Genes: Clocel_1751 or MetaCyc_GIXD_1811_MONOMER

17. LL-2,6-Diaminoheptanedioate 2-epimerase, EC 5.1.1.7
   (2S,6S)-2,6-diaminopimelic acid dizwitterion <-> meso-2,6-diaminopimelic acid dizwitterion  (intracellular)
   Genes: Clocel_1606 or MetaCyc_GIXD_1665_MONOMER

18. meso-2,6-diaminoheptanedioate carboxy-lyase (L-lysine-forming), EC 4.1.1.20
   H(+) + meso-2,6-diaminopimelic acid dizwitterion <-> CO(2) + L-lysinium(1+)  (intracellular)
   Genes: Clocel_0635 or MetaCyc_GIXD_672_MONOMER or MetaCyc_GIXD_3212_MONOMER

19. Homoisocitrate hydro-lyase, EC 4.2.1.114, 4.2.1.36
   H2O + but-1-ene-1,2,4-tricarboxylate <-> (1R,2S)-homoisocitrate  (intracellular)
   Genes: MetaCyc_GIXD_2669_MONOMER

20. N6-Acetyl-LL-2,6-diaminoheptanedioate amidohydrolase, EC 3.5.1.47
   acetate + (2S,6S)-2,6-diaminopimelic acid dizwitterion <-> N-acetyl-LL-2,6-diaminopimelate(1-) + H2O  (intracellular)
   Genes: MetaCyc_GIXD_895_MONOMER or MetaCyc_GIXD_1686_MONOMER or MetaCyc_GIXD_3416_MONOMER or MetaCyc_GIXD_3559_MONOMER

Subsystem: Lysine biosynthesis